Starch and sucrose metabolism - Tardiphaga sp. vice278
KEGG pathway tarc00500
Organism: Tardiphaga sp. vice278 (Prokaryotes > Bacteria > Alphaproteobacteria > Tardiphaga)
The steps and any description are KEGG's general ones. This genome's genes are matched to them by orthology.
Only part of this genome's gene assignments is listed here.
Class: Metabolism > Carbohydrate metabolism

Reactions
* Starch => D-Glucose 1-phosphate. Starch + Orthophosphate <=> Amylose + D-Glucose 1-phosphate (R02111, EC 2.4.1.1). Catalysed by 4-alpha-glucanotransferase: malQ (FNL53_09765).
* Maltose => D-Glucose + Amylose. Amylose + n D-Glucose <=> n Maltose (R05196, EC 2.4.1.25). Catalysed by 4-alpha-glucanotransferase: malQ.
